Organism: Homo sapiens
Category: Metabolic

## Reactions and transport
1. NADH + Dihydroxyacetone phosphate + Hydrogen Ion => NAD + Glycerol 3-phosphate; catalyst: Glycerol-3-phosphate dehydrogenase [NAD(+)], cytoplasmic (GPD1)
2. Isotetracosanoyl-CoA + Glycerol 3-phosphate => Coenzyme A + LPA(i-24:0/0:0); catalyst: Glycerol-3-phosphate acyltransferase 1, mitochondrial (GPAM)
3. Anteisoheneicosanoyl-CoA + LPA(i-24:0/0:0) => Coenzyme A + PA(i-24:0/a-21:0); catalyst: 1-acyl-sn-glycerol-3-phosphate acyltransferase alpha (AGPAT1)
4. PA(i-24:0/a-21:0) + Water => DG(i-24:0/a-21:0/0:0) + Phosphate; catalyst: Phosphatidate phosphatase LPIN1 (LPIN1)
5. Isooctadecanoyl-CoA + DG(i-24:0/a-21:0/0:0) => Coenzyme A + TG(i-24:0/a-21:0/i-18:0); catalyst: Diacylglycerol O-acyltransferase 1 (DGAT1)

## Linked pathways
Glycolysis via Dihydroxyacetone phosphate

## Proteins
Glycerol-3-phosphate acyltransferase 1, mitochondrial (GPAM, Q9HCL2); Glycerol-3-phosphate dehydrogenase [NAD(+)], cytoplasmic (GPD1, P21695); 1-acyl-sn-glycerol-3-phosphate acyltransferase alpha (AGPAT1, Q99943); Diacylglycerol O-acyltransferase 1 (DGAT1, O75907); Phosphatidate phosphatase LPIN1 (LPIN1, Q14693)

## Metabolites
Anteisoheneicosanoyl-CoA; Coenzyme A; DG(i-24:0/a-21:0/0:0); Dihydroxyacetone phosphate; Glycerol 3-phosphate; Hydrogen Ion; Isooctadecanoyl-CoA; Isotetracosanoyl-CoA; LPA(i-24:0/0:0); NAD; NADH; PA(i-24:0/a-21:0); Phosphate; TG(i-24:0/a-21:0/i-18:0); Water

## Summary
A triglyceride (TG, triacylglycerol, TAG, or triacylglyceride) is an ester derived from glycerol and three fatty acids. Triglycerides are the main constituents of body fat in humans and other animals, as well as vegetable fat. They are also present in the blood to enable the bidirectional transference of adipose fat and blood glucose from the liver, and are a major component of human skin oils. (Wikipedia) De novo biosynthesis of triglycerides is also known as the phosphatidic acid pathway, and it is mainly associated with the liver and adipose tissue. All membrane-localized enzymes are coloured dark green in the image. First, dihydroxyacetone phosphate (or glycerone phosphate) from glycolysis is used by the cytosolic enzyme glycerol-3-phosphate dehydrogenase [NAD(+)] to synthesize sn-glycerol 3-phosphate. Second, the mitochondrial outer membrane enzyme glycerol-3-phosphate acyltransferase esterifies an acyl-group to the sn-1 position of sn-glycerol 3-phosphate to form 1-acyl-sn-glycerol 3-phosphate (lysophosphatidic acid or LPA). The next three steps are localized to the endoplasmic reticulum membrane. The enzyme 1-acyl-sn-glycerol-3-phosphate acyltransferase converts LPA into phosphatidic acid (1,2-diacyl-sn-glycerol 3-phosphate) by esterifying an acyl-group to the sn-2 position of the glycerol backbone. Next, magnesium-dependent phosphatidate phosphatase catalyzes the conversion of phosphatidic acid into diacylglycerol. Last, the enzyme diacylglycerol O-acyltransferase synthesizes triacylglycerol from diacylglycerol and a fatty acyl-CoA.

## References
PMID 18238778, PMID 21873652, PMID 16214399, PMID 8944226, PMID 24549054, PMID 7772607, PMID 14702039, PMID 17974005

Pathway: De Novo Triacylglycerol Biosynthesis TG(i-24:0/a-21:0/i-18:0) (SMP0042938, PW043842)